One subsystem of EMBL GEMs Streptococcus dysgalactiae subsp equisimilis AC 2713, a genome-scale metabolic model of Streptococcus dysgalactiae subsp equisimilis AC 2713: 5 reactions and 6 genes.
The model file names no subsystems; reactions are grouped by the subsystem or pathway that their identifiers have in BiGG, VMH, KEGG or MetaCyc, so a group may be only a fragment of its pathway.

reaction | equation | compartment | EC | gene rule | PMID
Murein polymerizing transglycosylase | 2 Undecaprenyl-diphospho-N-acetylmuramoyl-(N-acetylglucosamine)-L-ala-D-glu-meso-2,6-diaminopimeloyl-D-ala-D-ala [cytosol] => 2 H+ [cytosol] + 2 Undecaprenyl diphosphate [cytosol] + Two linked disacharide pentapeptide murein units (uncrosslinked, middle of chain) [periplasm] | several | - | pbp2x or WP_015058104.1 | -
Murein crosslinking transpeptidase 1A:(A2pm->D-ala) (periplasm) | Two linked disacharide pentapeptide murein units (uncrosslinked, middle of chain) => D-Alanine + Two disacharide linked murein units, pentapeptide crosslinked tetrapeptide (A2pm->D-ala) (middle of chain) | periplasm | - | WP_014612441.1 | -
Murein D,D-carboxypeptidase (murein5px4p) (periplasm) | H2O + Two disacharide linked murein units, pentapeptide crosslinked tetrapeptide (A2pm->D-ala) (middle of chain) => D-Alanine + Two disacharide linked murein units, tetrapeptide corsslinked tetrapeptide (A2pm->D-ala) (middle of chain) | periplasm | 3.4.16.4 | WP_003061405.1 or WP_012766577.1 or WP_015057327.1 | -
Murein D,D-carboxypeptidase (murein5p5p) (periplasm) | H2O + Two linked disacharide pentapeptide murein units (uncrosslinked, middle of chain) => D-Alanine + Two linked disacharide pentapeptide and tetrapeptide murein units (uncrosslinked, middle of chain) | periplasm | 3.4.16.4 | WP_003061405.1 or WP_012766577.1 or WP_015057327.1 | -
Murein D,D-carboxypeptidase (murein5p4p) (periplasm) | H2O + Two linked disacharide pentapeptide and tetrapeptide murein units (uncrosslinked, middle of chain) => D-Alanine + Two linked disacharide tetrapeptide murein units (uncrosslinked, middle of chain) | periplasm | 3.4.16.4 | WP_003061405.1 or WP_012766577.1 or WP_015057327.1 | -

Genes: WP_014612441.1, WP_003061405.1, WP_012766577.1, WP_015057327.1, pbp2x, WP_015058104.1

Subsystem: Murein Biosynthesis